AGORA2 Streptococcus sanguinis SK72: Urea cycle
Organism: Streptococcus sanguinis SK72
8 reactions and 9 genes.

- Acetyl-CoA + L-glutamate => N-acetyl-L-glutamate(2-) + CoA + H+ in the cytosol. N-acetylglutamate synthase (EC 2.3.1.1), encoded by 888809.3.593_19_1.peg or 888809.3.593_19_1.peg.
- N(2)-acetyl-L-ornithine + H2O <=> Acetate + Ornithine in the cytosol. Acetylornithine deacetylase, reversible (EC 3.5.1.14, 3.5.1.16), encoded by 888809.3.595_8.peg.
- L-arginine + Glycine <=> guanidinoacetic acid + Ornithine in the cytosol. Glycine Amidinotransferase, Cytosolic (EC 2.1.4.1), encoded by WP_032908308.1 or HMPREF9381_RS10610 or HMPREF9381_RS02180.
- Carbamoyl phosphate + Ornithine <=> L-citrulline + H+ + phosphate in the cytosol. ornithine carbamoyltransferase (EC 2.1.3.3), encoded by 888809.3.576_21.peg.
- H+ + Ornithine => CO2 + Putrescine in the cytosol. Ornithine Decarboxylase (EC 4.1.1.17), encoded by WP_002897020.1 or HMPREF9381_RS03590.
- S-Adenosylmethioninamine + Putrescine => 5-Methylthioadenosine + H+ + Spermidine in the cytosol. Spermidine Synthase (EC 2.5.1.16), no gene assigned.
- 2-acetamido-5-oxopentanoate + NADP+ + phosphate <=> N-acetyl-L-gamma-glutamyl phosphate(3-) + H+ + NADPH in the cytosol. N-acetyl-g-glutamyl-phosphate reductase (EC 1.2.1.38), encoded by 888809.3.594_5.peg.
- L-Glutamate 5-semialdehyde => 1-Pyrroline-5-carboxylate + H2O + H+ in the cytosol. L-Glutamate 5-Semialdehyde Dehydratase (Spontaneous), no gene assigned.